Sulfur metabolism in Fusobacterium ulcerans
Subsystem of 861.5 (emmamglass/PATHGENN), a genome-scale metabolic model of Fusobacterium ulcerans. It holds 5 reactions and 6 genes.
The model file names no subsystems; reactions are grouped by the subsystem or pathway that their identifiers have in BiGG, VMH, KEGG or MetaCyc, so a group may be only a fragment of its pathway.
Gene identifiers with a prefix, such as cfon:HZU75_16575, appear to be sequence matches in KEGG and can belong to other species.

1. alkanesulfonate, reduced-FMN:oxygen oxidoreductase, EC 1.14.14.5
   Alkanesulfonate + O2 + FMNH2 <=> FMN + Sulfite + RCHO + H2O  (cytosol)
   Genes: cfon:HZU75_16575 or pam:PANA_1376 or lao:AOX59_16365

2. Sulfite Reductase (Ferredoxin), EC 1.8.7.1
   6 H+ + Sulfite + 6 Reducedferredoxin <=> 3 H2O + H2S + 6 Oxidizedferredoxin  (cytosol)
   Genes: ful:C4N20_05420

3. Phosphoadenylyl-Sulfate Reductase (Thioredoxin), EC 1.8.4.8
   3-phosphoadenylylsulfate + trdrd <=> Adenosine 3-5-bisphosphate + H+ + Sulfite + trdox  (cytosol)
   Genes: mfs:MFS40622_0438

4. 3'-Phospho-5'-Adenylyl Sulfate 3'-Phosphohydrolase, EC 3.1.3.7
   H2O + 3-phosphoadenylylsulfate => Phosphate + APS  (cytosol)
   Genes: ful:C4N20_15255

5. L-Homocysteine Hydrogen-Sulfide-Lyase (Deaminating; 2-Oxobutanoate-Forming), EC 4.4.1.2
   H2O + Homocysteine => NH3 + H+ + 2-Oxobutyrate + H2S  (cytosol)